De Novo Triacylglycerol Biosynthesis TG(i-24:0/i-12:0/a-13:0) (PW151507)

Organism: Mus musculus
Category: Metabolic
Propagated by homology from PW043889

Reactions among these elements:
1. Dihydroxyacetone phosphate + NADH => Glycerol 3-phosphate + NAD; catalyst: Glycerol-3-phosphate dehydrogenase [NAD(+)], cytoplasmic (Gpd1)
2. Isotetracosanoyl-CoA + Glycerol 3-phosphate => Coenzyme A + LysoPA(i-24:0/0:0); catalyst: Glycerol-3-phosphate acyltransferase (Gpam)
3. LysoPA(i-24:0/0:0) + Isododecanoyl-CoA => Coenzyme A + PA(i-24:0/i-12:0); catalyst: 1-Acyl-sn-glycerol-3-phosphate acyltransferase (Agpat2)
4. PA(i-24:0/i-12:0) + Water => DG(i-24:0/i-12:0/0:0) + Phosphate; catalyst: Phosphatidate phosphatase (Lpin1)
5. DG(i-24:0/i-12:0/0:0) + Anteisotridecanoyl-CoA => TG(i-24:0/i-12:0/a-13:0) + Coenzyme A; catalyst: Diacylglycerol O-acyltransferase

Proteins:
Glycerol-3-phosphate dehydrogenase [NAD(+)], cytoplasmic (Gpd1, P13707)

Metabolites:
Anteisotridecanoyl-CoA; Coenzyme A; DG(i-24:0/i-12:0/0:0); Dihydroxyacetone phosphate; Glycerol 3-phosphate; Hydrogen Ion; Isododecanoyl-CoA; Isotetracosanoyl-CoA; LysoPA(i-24:0/0:0); NAD; NADH; PA(i-24:0/i-12:0); Phosphate; TG(i-24:0/i-12:0/a-13:0); Water

Description:
A triglyceride (TG, triacylglycerol, TAG, or triacylglyceride) is an ester derived from glycerol and three fatty acids. Triglycerides are the main constituents of body fat in humans and other animals, as well as vegetable fat. They are also present in the blood to enable the bidirectional transference of adipose fat and blood glucose from the liver, and are a major component of human skin oils. (Wikipedia) De novo biosynthesis of triglycerides is also known as the phosphatidic acid pathway, and it is mainly associated with the liver and adipose tissue. All membrane-localized enzymes are coloured dark green in the image. First, dihydroxyacetone phosphate (or glycerone phosphate) from glycolysis is used by the cytosolic enzyme glycerol-3-phosphate dehydrogenase [NAD(+)] to synthesize sn-glycerol 3-phosphate. Second, the mitochondrial outer membrane enzyme glycerol-3-phosphate acyltransferase esterifies an acyl-group to the sn-1 position of sn-glycerol 3-phosphate to form 1-acyl-sn-glycerol 3-phosphate (lysophosphatidic acid or LPA). The next three steps are localized to the endoplasmic reticulum membrane. The enzyme 1-acyl-sn-glycerol-3-phosphate acyltransferase converts LPA into phosphatidic acid (1,2-diacyl-sn-glycerol 3-phosphate) by esterifying an acyl-group to the sn-2 position of the glycerol backbone. Next, magnesium-dependent phosphatidate phosphatase catalyzes the conversion of phosphatidic acid into diacylglycerol. Last, the enzyme diacylglycerol O-acyltransferase synthesizes triacylglycerol from diacylglycerol and a fatty acyl-CoA.